Path2Models BMID000000141208: D-Glutamine and D-glutamate metabolism
Organism: Salmonella heidelberg (strain SL476)
7 reactions and 20 genes.
The model assigns no subsystems; reactions are grouped by the KEGG pathway of their KEGG reaction, so a group may be only a fragment of its pathway. Arrows are two-way because the pipeline did not curate directions.

reaction | equation | compartment | EC | gene rule | PMID
MNXR32746_i: L-Glutamine amidohydrolase | H2O + L-glutamine zwitterion <=> NH4(+) + L-glutamate | intracellular | 1.4.1.13, 1.4.7.1, 3.5.1.2, 3.5.1.38, 4.3.3.6, 6.3.5.4, 6.3.5.5 | SeHA_C1697 or SeHA_C4335 or MetaCyc_GH9O_81_MONOMER or MetaCyc_GH9O_82_MONOMER or MetaCyc_GH9O_1776_MONOMER or MetaCyc_GH9O_2859_MONOMER or MetaCyc_GH9O_4143_MONOMER or MetaCyc_GH9O_4144_MONOMER or MetaCyc_GH9O_4811_MONOMER | -
MNXR32818_i: L-glutamate:NAD+ oxidoreductase (deaminating) | H2O + NAD(+) + L-glutamate <=> H(+) + NADH(2-) + NH4(+) + 2-oxoglutarate | intracellular | 1.4.1.2, 1.4.1.3, 1.4.1.4 | SeHA_C1992 or SeHA_C1426 or SeHA_C1096 or SeHA_C3629 or MetaCyc_GH9O_2041_MONOMER | -
MNXR33333_i: L-Glutamate:NADP+ oxidoreductase (deaminating) | H2O + NADP(+) + L-glutamate <=> H(+) + NH4(+) + 2-oxoglutarate + NADPH | intracellular | 1.4.1.13, 1.4.1.2, 1.4.1.3, 1.4.1.4 | SeHA_C1992 or SeHA_C1426 or SeHA_C1096 or SeHA_C3629 or MetaCyc_GH9O_2041_MONOMER or MetaCyc_GH9O_4143_MONOMER or MetaCyc_GH9O_4144_MONOMER | -
MNXR6613_i: D-Glutamine amidohydrolase | NH4(+) + D-glutamate <=> D-glutamine + H2O | intracellular | 3.5.1.2, 3.5.1.35, 3.5.1.38 | SeHA_C1697 | -
MNXR31606_i: glutamate racemase | L-glutamate <=> D-glutamate | intracellular | 5.1.1.3 | SeHA_C4460 or MetaCyc_GH9O_5106_MONOMER | -
MNXR5205_i: UDP-N-acetylmuramoyl-L-alanine:D-glutamate ligase(ADP-forming) | H(+) + ADP + phosphate + UDP-N-acetylmuramoyl-L-alanyl-D-glutamate(4-) <=> UDP-N-acetylmuramoyl-L-alaninate(3-) + ATP + D-glutamate | intracellular | 6.3.2.9 | SeHA_C0138 or MetaCyc_GH9O_159_MONOMER | -
MNXR55986_i: UDP-N-acetylmuramate:L-alanine ligase (ADP-forming) | H(+) + UDP-N-acetylmuramoyl-L-alaninate(3-) + ADP + phosphate <=> ATP + L-alanine zwitterion + UDP-N-acetyl-alpha-D-muramate | intracellular | 6.3.2.8 | SeHA_C0141 or MetaCyc_GH9O_162_MONOMER | -

Genes: SeHA_C1992, SeHA_C1426, SeHA_C1096, SeHA_C3629, MetaCyc_GH9O_2041_MONOMER, MetaCyc_GH9O_4143_MONOMER, MetaCyc_GH9O_4144_MONOMER, SeHA_C1697, SeHA_C4335, MetaCyc_GH9O_81_MONOMER, MetaCyc_GH9O_82_MONOMER, MetaCyc_GH9O_1776_MONOMER, MetaCyc_GH9O_2859_MONOMER, MetaCyc_GH9O_4811_MONOMER, SeHA_C0141, MetaCyc_GH9O_162_MONOMER, SeHA_C0138, MetaCyc_GH9O_159_MONOMER, SeHA_C4460, MetaCyc_GH9O_5106_MONOMER